Cardiolipin Biosynthesis CL(i-13:0/i-22:0/i-15:0/i-18:0) (SMP0060353, PW061303)

Organism: Homo sapiens
Category: Disease

Reactions and transport:
1. NADH + Dihydroxyacetone phosphate + Hydrogen Ion => NAD + Glycerol 3-phosphate; catalyst: Glycerol-3-phosphate dehydrogenase [NAD(+)], cytoplasmic (GPD1)
2. Isotridecanoyl-CoA + Glycerol 3-phosphate => Coenzyme A + LPA(i-13:0/0:0); catalyst: Glycerol-3-phosphate acyltransferase 1, mitochondrial (GPAM)
3. LPA(i-13:0/0:0) + Isodocosanoyl-CoA => Coenzyme A + PA(i-13:0/i-22:0); catalyst: 1-acyl-sn-glycerol-3-phosphate acyltransferase epsilon (AGPAT5)
4. Cytidine triphosphate + PA(i-13:0/i-22:0) => CDP-DG(i-13:0/i-22:0) + Pyrophosphate; catalyst: Phosphatidate cytidylyltransferase 2 (CDS2); EC 2.7.7.41
5. CDP-DG(i-13:0/i-22:0) + Glycerol 3-phosphate => Cytidine monophosphate + PGP(i-13:0/i-22:0); catalyst: CDP-diacylglycerol--glycerol-3-phosphate 3-phosphatidyltransferase, mitochondrial (PGS1); EC 2.7.8.5
6. Water + PGP(i-13:0/i-22:0) => PG(i-13:0/i-22:0) + Phosphate; catalyst: Phosphatidylglycerophosphatase and protein-tyrosine phosphatase 1 (PTPMT1)
7. CDP-DG(i-15:0/i-18:0) + PG(i-13:0/i-22:0) => Cytidine monophosphate + CL(i-13:0/i-22:0/i-15:0/i-18:0); catalyst: Cardiolipin synthase (CRLS1)

Linked pathways:
Glycolysis via Dihydroxyacetone phosphate

Proteins:
Phosphatidate cytidylyltransferase 2 (CDS2, O95674); Cardiolipin synthase (CRLS1, Q9UJA2); CDP-diacylglycerol--glycerol-3-phosphate 3-phosphatidyltransferase, mitochondrial (PGS1, Q32NB8); Glycerol-3-phosphate acyltransferase 1, mitochondrial (GPAM, Q9HCL2); Glycerol-3-phosphate dehydrogenase [NAD(+)], cytoplasmic (GPD1, P21695); Phosphatidylglycerophosphatase and protein-tyrosine phosphatase 1 (PTPMT1, Q8WUK0); 1-acyl-sn-glycerol-3-phosphate acyltransferase epsilon (AGPAT5, Q9NUQ2)

Metabolites:
CDP-DG(i-13:0/i-22:0); CDP-DG(i-15:0/i-18:0); CL(i-13:0/i-22:0/i-15:0/i-18:0); Coenzyme A; Cytidine monophosphate; Cytidine triphosphate; Dihydroxyacetone phosphate; Glycerol 3-phosphate; Hydrogen Ion; Isodocosanoyl-CoA; Isotridecanoyl-CoA; LPA(i-13:0/0:0); NAD; NADH; PA(i-13:0/i-22:0); PG(i-13:0/i-22:0); PGP(i-13:0/i-22:0); Phosphate; Pyrophosphate; Water

Summary:
Cardiolipin (CL) is an important component of the inner mitochondrial membrane where it constitutes about 20% of the total lipid composition. It is essential for the optimal function of numerous enzymes that are involved in mitochondrial energy metabolism. (Wikipedia) Cardiolipin biosynthesis occurs mainly in the mitochondria, but there also exists an alternative synthesis route for CDP-diacylglycerol that takes place in the endoplasmic reticulum. This second route may supplement this pathway. All membrane-localized enzymes are coloured dark green in the image. First, dihydroxyacetone phosphate (or glycerone phosphate) from glycolysis is used by the cytosolic enzyme glycerol-3-phosphate dehydrogenase [NAD(+)] to synthesize sn-glycerol 3-phosphate. Second, the mitochondrial outer membrane enzyme glycerol-3-phosphate acyltransferase esterifies an acyl-group to the sn-1 position of sn-glycerol 3-phosphate to form 1-acyl-sn-glycerol 3-phosphate (lysophosphatidic acid or LPA). Third, the enzyme 1-acyl-sn-glycerol-3-phosphate acyltransferase converts LPA into phosphatidic acid (PA or 1,2-diacyl-sn-glycerol 3-phosphate) by esterifying an acyl-group to the sn-2 position of the glycerol backbone. PA is then transferred to the inner mitochondrial membrane to continue cardiolipin synthesis. Fourth, magnesium-dependent phosphatidate cytidylyltransferase catalyzes the conversion of PA into CDP-diacylglycerol. Fifth, CDP-diacylglycerol--glycerol-3-phosphate 3-phosphatidyltransferase synthesizes phosphatidylglycerophosphate (PGP). Sixth, phosphatidylglycerophosphatase and protein-tyrosine phosphatase dephosphorylates PGP to form phosphatidylglycerol (PG). Last, cardiolipin synthase catalyzes the synthesis of cardiolipin by transferring a phosphatidyl group from a second CDP-diacylglycerol to PG. It requires a divalent metal cation cofactor. Newly synthesized cardiolipins undergo remodeling, a process carried out by the enzyme tafazzin. A mutated tafazzin gene disrupts this post-synthetic remodeling and causes Barth syndrome (BTHS), an X-linked human disease (PMID: 16973164). BTHS patients seem to lack acyl specificity and consequently, many potential cardiolipin species can exist (PMID: 16226238).

References:
PMID 16678169, PMID 21173190, PMID 22409430, PMID 18238778, PMID 16460752, PMID 24549054, PMID 7772607, PMID 14702039, PMID 17974005